2014_06_16_model (marichards/methanococcus): Cysteine and methionine metabolism
Organism: an organism or community that the file does not name
17 reactions and 14 genes.
The model file names no subsystems; reactions are grouped by the subsystem or pathway that their identifiers have in BiGG, VMH, KEGG or MetaCyc, so a group may be only a fragment of its pathway.

- O-Acetyl-L-homoserine + H2S => H + Homocysteine + Acetate in the cytosol. O-Acetyl-L-homoserine acetate-lyase (adding methanethiol) (EC 2.5.1.49, 4.2.99.10), encoded by mmp0012.
- Homocysteine + 5-Methyltetrahydropteroyltri-L-glutamate <=> L-Methionine + Tetrahydropteroyltri-L-glutamate in the cytosol. 5-Methyltetrahydropteroyltri-L-glutamate:L-homocysteine (EC 2.1.1.14), encoded by mmp0401.
- L-Methionine + H2O + ATP => Phosphate + PPi + S-Adenosyl-L-methionine in the cytosol. ATP:L-methione S-adenosyltransferase (EC 2.5.1.6), encoded by mmp1640.
- H + S-Adenosyl-L-methionine => CO2 + S-Adenosylmethioninamine in the cytosol. S-Adenosyl-L-methionine carboxy-lyase (EC 4.1.1.50), encoded by mmp1583.
- Putrescine + S-Adenosylmethioninamine => H + 5-Methylthioadenosine + Spermidine in the cytosol. S-Adenosylmethioninamine:putrescine 3-aminopropyltransferase (EC 2.5.1.16), encoded by mmp1584.
- H + Phosphate + 5-Methylthioadenosine <=> Adenine + methylthioribose-1-phosphate in the cytosol. 5'-Methylthioadenosine:orthophosphate (EC 2.4.2.28), encoded by mmp0185.
- methylthioribose-1-phosphate <=> methylthioribulose-1-phosphate in the cytosol. 5-Methylthio-5-deoxy-D-ribose-1-phosphate ketol-isomerase (EC 5.3.1.23), encoded by mmp1618.
- methylthioribulose-1-phosphate => H2O + 2_3-diketo5-methylthio-1-phosphopentane in the cytosol. S-Methyl-5-thio-D-ribulose-1-phosphate hydro-lyase (EC 4.2.1.109), encoded by mmp1187.
- H + 5-Methylthioadenosine + Spermine => Spermidine + S-Adenosylmethioninamine in the cytosol. S-Adenosylmethioninamine:putrescine 3-aminopropyltransferase (EC 2.5.1.16, 2.5.1.22), no gene assigned.
- Oxidized thioredoxin + L-Methionine + H2O <=> Reduced thioredoxin + L-Methionine_S-oxide in the cytosol. L-methionine:oxidized-thioredoxin S-oxidoreductase (EC 1.8.4.13, 1.8.4.14), encoded by mmp0848.
- O-Acetyl-L-homoserine + H2S2O3 + Reduced thioredoxin => Oxidized thioredoxin + Homocysteine + Sulfite + Acetate in the cytosol. O-Acetyl-L-homoserine acetate-lyase (adding methanethiol), encoded by mmp0012.
- H2O + S-Adenosyl-homocysteine <=> Homocysteine + Adenosine in the cytosol. S-Adenosyl-L-homocysteine hydrolase (EC 3.3.1.1), encoded by mmp0920.
- Homocysteine + 5-Methyltetrahydrofolate => L-Methionine + Tetrahydrofolate in the cytosol. 5-Methyltetrahydrofolate:L-homocysteine S-methyltransferase (EC 2.1.1.13), encoded by mmp01151 and mmp0829.
- L-Homoserine + Succinyl-CoA => CoA + O-Succinyl-L-homoserine in the cytosol. Succinyl-CoA:L-homoserine O-succinyltransferase (EC 2.3.1.46), no gene assigned.
- H2S + O-Succinyl-L-homoserine => H + Homocysteine + Succinate in the cytosol. O-Succinyl-L-homoserine succinate-lyase (adding cysteine) (EC 2.5.1.-, 2.5.1.48), encoded by mmp0012.
- L-Glutamate + 4-methylthio_2-oxobutyrate => L-Methionine + 2-Oxoglutarate in the cytosol. 2-keto-4-methylthiobutyrate transamination (EC 2.6.1.5, 2.6.1.57), encoded by mmp1527.
- NAD + (2R)-3-sulfolactate <=> H + NADH + 3-sulfopyruvate in the cytosol. (R)-2-hydroxyacid:NAD+ oxidoreductase (EC 1.1.1.272, 1.1.1.337), encoded by mmp1133.

Genes: mmp0012, mmp0401, mmp1584, mmp0185, mmp1618, mmp1640, mmp1583, mmp0920, mmp0848, mmp01151, mmp0829, mmp1527, mmp1187, mmp1133